One subsystem of Enterobacter-Hormaechei (paromita98/RECONSTRUCTION-OF-GENOME-SCALE-METABOLIC-MODEL), a genome-scale metabolic model of Enterobacter hormaechei: 24 reactions and 6 genes.

reaction | equation | compartment | EC | gene rule | PMID
L-Tryptophan:2-oxoglutarate aminotransferase | 2-Oxoglutarate + L-Tryptophan <-> L-Glutamate + Indolepyruvate | cytosol | 2.6.1.1, 2.6.1.57, 2.6.1.27 | NZ_CP035385_1_1581564_1580377 or NZ_CP035385_1_326841_328031 | -
L-Phenylalanine:2-oxoglutarate aminotransferase | 2-Oxoglutarate + L-Phenylalanine <-> L-Glutamate + Phenylpyruvate | cytosol | 2.6.1.57 | NZ_CP035385_1_1581564_1580377 or NZ_CP035385_1_326841_328031 | -
5-Hydroxy-L-tryptophan:2-oxoglutarate aminotransferase | 2-Oxoglutarate + 5-Hydroxy-L-tryptophan <-> L-Glutamate + 5-Hydroxyindolepyruvate | cytosol | 2.6.1.1, 2.6.1.57, 2.6.1.27 | NZ_CP035385_1_1581564_1580377 or NZ_CP035385_1_326841_328031 | -
L-phenylalanine:pyruvate aminotransferase | Pyruvate + L-Phenylalanine <-> L-Alanine + Phenylpyruvate | cytosol | 2.6.1.58 | - | -
L-tyrosine:pyruvate aminotransferase | Pyruvate + L-Tyrosine <-> L-Alanine + p-hydroxyphenylpyruvate | cytosol | 2.6.1.58 | - | -
phenylpyruvate carboxy-lyase (phenylacetaldehyde-forming) | H+ + Phenylpyruvate -> CO2 + alpha-Tolualdehyde | cytosol | 4.1.1.43 | - | -
Phenylethylalcohol:NAD+ oxidoreductase | NAD + 2-phenylethanol <-> H+ + NADH + alpha-Tolualdehyde | cytosol | 1.1.1.1 | NZ_CP035385_1_2650316_2652928 or NZ_CP035385_1_4024958_4026064 | -
3-(indol-3-yl)pyruvate carboxy-lyase [(2-indol-3-yl)acetaldehyde-forming] | H+ + Indolepyruvate -> CO2 + Indoleacetaldehyde | cytosol | 4.1.1.74 | - | -
Ethanol:NAD+ oxidoreductase | NAD + Ethanol <-> H+ + NADH + Acetaldehyde | cytosol | 1.1.1.1 | NZ_CP035385_1_2650316_2652928 or NZ_CP035385_1_4024958_4026064 | -
Glycerol:NAD+ oxidoreductase | NAD + Glycerol <-> H+ + NADH + D-Glyceraldehyde | cytosol | 1.1.1.1 | NZ_CP035385_1_2650316_2652928 or NZ_CP035385_1_4016296_4017114 or NZ_CP035385_1_4024958_4026064 | -
Retinol:NAD+ oxidoreductase | NAD + Retinol <-> H+ + NADH + Retinal | cytosol | 1.1.1.1 | NZ_CP035385_1_2650316_2652928 or NZ_CP035385_1_4024958_4026064 | -
Propane-1,3-diol:NAD+ 1-oxidoreductase | H+ + NADH + Propanal <-> NAD + Optal | cytosol | 1.1.1.1 | NZ_CP035385_1_2650316_2652928 or NZ_CP035385_1_4024958_4026064 or NZ_CP035385_1_4749093_4750232 | -
4-Hydroxyphenylethanol:NAD+ oxidoreductase | NAD + Tyrosol <-> H+ + NADH + 4-Hydroxyphenylacetaldehyde | cytosol | 1.1.1.1 | NZ_CP035385_1_2650316_2652928 or NZ_CP035385_1_4024958_4026064 | -
rxn03282 | NAD + 5beta-Cholestane-3alpha,7alpha,26-triol <-> H+ + NADH + 3alpha,7alpha-Dihydroxy-5beta-cholestan-26-al | cytosol | 1.1.1.1 | NZ_CP035385_1_2650316_2652928 or NZ_CP035385_1_4024958_4026064 | -
3,4-Dihydroxyphenylethyleneglycol:NAD+ oxidoreductase | NAD + 3,4-Dihydroxyphenylethyleneglycol <-> H+ + NADH + 3,4-Dihydroxymandelaldehyde | cytosol | 1.1.1.1 | NZ_CP035385_1_2650316_2652928 or NZ_CP035385_1_4024958_4026064 | -
3-Methylbutanol:NAD(P) oxidoreductase | NAD + Isoamyl alcohol <-> H+ + NADH + 3-Methylbutanal | cytosol | 1.1.1.1 | NZ_CP035385_1_2650316_2652928 or NZ_CP035385_1_4024958_4026064 | -
1-hydroxymethylnaphthalene:NAD+ oxidoreductase | NAD + 1-Naphthalenemethanol <-> H+ + NADH + 1-Naphthaldehyde | cytosol | 1.1.1.1 | NZ_CP035385_1_2650316_2652928 or NZ_CP035385_1_4024958_4026064 | -
(2-naphthyl)methanol:NAD+ oxidoreductase | NAD + (2-Naphthyl)methanol <-> H+ + NADH + 2-Naphthaldehyde | cytosol | 1.1.1.1 | NZ_CP035385_1_2650316_2652928 or NZ_CP035385_1_4024958_4026064 | -
Trichloroethanol:NAD+ oxidoreductase | H+ + NADH + Chloral hydrate -> H2O + NAD + Trichloroethanol | cytosol | 1.1.1.1 | NZ_CP035385_1_2650316_2652928 or NZ_CP035385_1_4024958_4026064 | -
alcophosphamide:NAD+ oxidoreductase | H+ + NADH + Aldophosphamide <-> NAD + Alcophosphamide | cytosol | 1.1.1.1 | NZ_CP035385_1_2650316_2652928 or NZ_CP035385_1_4024958_4026064 | -
2-phenyl-1,3-propanediol monocarbamate:NAD+ oxidoreductase | NAD + 2-Phenyl-1,3-propanediol monocarbamate <-> H+ + NADH + 3-Carbamoyl-2-phenylpropionaldehyde | cytosol | 1.1.1.1 | NZ_CP035385_1_2650316_2652928 or NZ_CP035385_1_4024958_4026064 | -
4-hydroxy-5-phenyltetrahydro-1,3-oxazin-2-one:NAD+ oxidoreductase | NAD + 4-Hydroxy-5-phenyltetrahydro-1,3-oxazin-2-one <-> H+ + NADH + 5-Phenyl-1,3-oxazinane-2,4-dione | cytosol | 1.1.1.1 | NZ_CP035385_1_2650316_2652928 or NZ_CP035385_1_4024958_4026064 | -
trans-3-Chloro-2-propene-1-ol:NAD+ oxidoreductase | NAD + trans-3-Chloro-2-propene-1-ol <-> H+ + NADH + 3-Chloroallyl aldehyde | cytosol | 1.1.1.1 | NZ_CP035385_1_2650316_2652928 or NZ_CP035385_1_4024958_4026064 | -
cis-3-Chloro-2-propene-1-ol:NAD+ oxidoreductase | NAD + cis-3-Chloro-2-propene-1-ol <-> H+ + NADH + cis-3-Chloroallyl aldehyde | cytosol | 1.1.1.1 | NZ_CP035385_1_2650316_2652928 or NZ_CP035385_1_4024958_4026064 | -

Genes: NZ_CP035385_1_1581564_1580377, NZ_CP035385_1_326841_328031, NZ_CP035385_1_2650316_2652928, NZ_CP035385_1_4024958_4026064, NZ_CP035385_1_4016296_4017114, NZ_CP035385_1_4749093_4750232

Subsystem: L-phenylalanine degradation III